One subsystem of AGORA2 Yersinia enterocolitica NFO, a genome-scale metabolic model of Yersinia enterocolitica NFO, version 2.01: 16 reactions and 28 genes.

1. 3-deoxy-D-arabino-heptulosonate 7-phosphate synthetase, EC 4.1.2.15
   D-Erythrose 4-phosphate + Water + Phosphoenolpyruvate → 2-Dehydro-3-deoxy-D-arabino-heptonate 7-phosphate + hydrogenphosphate  (cytosol)
   Genes: unknown gene and (NFO_RS02765 or NFO_RS15015 or NFO_RS09775) and unknown gene

2. 3-dehydroquinate synthase, EC 4.2.3.4
   2-Dehydro-3-deoxy-D-arabino-heptonate 7-phosphate → 3-Dehydroquinate + hydrogenphosphate  (cytosol)
   Genes: WP_019081537.1 or NFO_RS18045

3. 3-dehydroquinate dehydratase, irreversible, EC 4.2.1.10
   3-Dehydroquinate → 3-Dehydroshikimate + Water  (cytosol)
   Genes: NFO_RS07860 or WP_005174343.1

4. shikimate dehydrogenase, EC 1.1.1.25
   3-Dehydroshikimate + proton + Nicotinamide adenine dinucleotide phosphate - reduced ⇌ Nicotinamide adenine dinucleotide phosphate + Shikimate  (cytosol)
   Genes: NFO_RS17585 or WP_019079791.1 or NFO_RS05820 or WP_019081492.1

5. shikimate kinase, EC 2.7.1.71
   ATP + Shikimate → ADP + proton + Shikimate 5-phosphate  (cytosol)
   Genes: NFO_RS18050 or WP_004391482.1

6. 3-phosphoshikimate 1-carboxyvinyltransferase, EC 2.5.1.19
   Phosphoenolpyruvate + Shikimate 5-phosphate ⇌ 5-O-(1-Carboxyvinyl)-3-phosphoshikimate + hydrogenphosphate  (cytosol)
   Genes: NFO_RS06385

7. chorismate synthase, EC 4.2.3.5
   5-O-(1-Carboxyvinyl)-3-phosphoshikimate → chorismate + hydrogenphosphate  (cytosol)
   Genes: WP_005158591.1 or NFO_RS20810

8. chorismate mutase, EC 5.4.99.5
   chorismate → Prephenate  (cytosol)

9. L-arogenate:2-oxoglutarate aminotransferase, EC 2.6.1.57
   L-Arogenate + Oxaloacetate ⇌ L-aspartate + Prephenate  (cytosol)
   Genes: NFO_RS08005 or NFO_RS02165

10. prephenate dehydratase, EC 4.2.1.51
   proton + Prephenate → Carbon dioxide + Water + keto-phenylpyruvate  (cytosol)
   Genes: NFO_RS09765

11. Phenylalanine Transaminase, EC 2.6.1.1, 2.6.1.42, 2.6.1.5, 2.6.1.57, 2.6.1.58, 2.6.1.9
   2-Oxoglutarate + L-phenylalanine ⇌ L-glutamate + keto-phenylpyruvate  (cytosol)
   Genes: NFO_RS08005 or (NFO_RS14225 and unknown gene)

12. 2-hydroxy-6-ketonona-2,4-dienedioic acid hydrolase, EC 3.7.1.-
   Water + 2-Hydroxy-6-oxonona-2,4-diene-1,9-dioate → proton + 2-Oxopent-4-enoate + Succinate  (cytosol)
   Genes: NFO_RS13980

13. 2-hydroxy-6-ketononotrienedioate hydrolase, EC 3.7.1.14
   Water + 2-hydroxy-6-ketononatrienedioate → Fumarate + proton + 2-Oxopent-4-enoate  (cytosol)
   Genes: NFO_RS13980

14. L-Phenylalanine Carboxy-Lyase, EC 4.1.1.28, 4.1.1.53
   proton + L-phenylalanine → Carbon dioxide + 2-phenylethanamine  (cytosol)
   Genes: NFO_RS09215 or WP_019080279.1

15. Phenylpropanoate Dioxygenase, EC 1.14.12.19
   proton + Nicotinamide adenine dinucleotide - reduced + O2 + Phenylpropanoate → cis-3-(3-carboxyethyl)-3,5-cyclohexadiene-1,2-diol + Nicotinamide adenine dinucleotide  (cytosol)
   Genes: NFO_RS00855 and unknown gene

16. L-Phenylalanine ammonia-lyase
   L-phenylalanine ⇌ trans-Cinnamate + Ammonium  (cytosol)
   Genes: NFO_RS16940 or WP_019081208.1 or NFO_RS15660 or WP_019081402.1

Genes: WP_005158591.1, NFO_RS20810, NFO_RS02765, NFO_RS15015, NFO_RS09775, WP_019081537.1, NFO_RS18045, NFO_RS07860, WP_005174343.1, NFO_RS13980, NFO_RS08005, NFO_RS02165, NFO_RS14225, NFO_RS09215, WP_019080279.1, NFO_RS09765, NFO_RS00855, NFO_RS06385, NFO_RS16940, WP_019081208.1, NFO_RS15660, WP_019081402.1, NFO_RS17585, WP_019079791.1, NFO_RS05820, WP_019081492.1, NFO_RS18050, WP_004391482.1

Subsystem: Phenylalanine metabolism